Path2Models BMID000000140613: Glycerolipid metabolism
Organism: Haemophilus parasuis serovar 5 (strain SH0165)
6 reactions and 12 genes.
The model assigns no subsystems; reactions are grouped by the KEGG pathway of their KEGG reaction, so a group may be only a fragment of its pathway. Arrows are two-way because the pipeline did not curate directions.

- a 1,2-diacylglycerol-3-phosphate + CoA <-> 1-acyl-sn-glycerol 3-phosphate + acyl-CoA in the intracellular. acyl-CoA:1-acyl-sn-glycerol-3-phosphate 2-O-acyltransferase (EC 2.3.1.51), encoded by HAPS_2085 or MetaCyc_GH24_2086_MONOMER.
- CoA + 1-acyl-sn-glycerol 3-phosphate <-> acyl-CoA + sn-glycerol 3-phosphate(2-) in the intracellular. acyl-CoA:sn-glycerol-3-phosphate 1-O-acyltransferase (EC 2.3.1.15), encoded by HAPS_0018 or HAPS_1294 or HAPS_1517 or MetaCyc_GH24_18_MONOMER or MetaCyc_GH24_1294_MONOMER or MetaCyc_GH24_1517_MONOMER.
- H(+) + sn-glycerol 3-phosphate(2-) + ADP <-> ATP + alditol in the intracellular. ATP:glycerol 3-phosphotransferase (EC 2.7.1.30), encoded by HAPS_1057 or MetaCyc_GH24_1057_MONOMER.
- H2O + sn-glycerol 3-phosphate(2-) <-> alditol + phosphate in the intracellular. sn-glycerol-3-phosphate phosphohydrolase (EC 3.1.3.21), encoded by HAPS_1057.
- H(+) + a 1,2-diacylglycerol-3-phosphate + ADP <-> ATP + 1,2-diacyl-sn-glycerol in the intracellular. ATP:1,2-diacylglycerol 3-phosphotransferase (EC 2.7.1.107), encoded by HAPS_0479 or MetaCyc_GH24_479_MONOMER.
- 1,2-diacyl-sn-glycerol + phosphate <-> a 1,2-diacylglycerol-3-phosphate + H2O in the intracellular. 1,2-diacyl-sn-glycerol 3-phosphate phosphohydrolase (EC 3.1.3.4, 3.1.3.81), encoded by HAPS_0479.